One subsystem of NP_bin_60_pep (JianfengLiu1/Biohydrogen_GEMs_iMeta), a genome-scale metabolic model of an organism or community that the file does not name: 26 reactions and 23 genes.
The model file names no subsystems; reactions are grouped by the subsystem or pathway that their identifiers have in BiGG, VMH, KEGG or MetaCyc, so a group may be only a fragment of its pathway.

- L-Aspartate + GTP + IMP → N6-(1,2-Dicarboxyethyl)-AMP + GDP + 2 H+ + Phosphate in the cytosol. Adenylosuccinate synthase (EC 6.3.4.4), encoded by NP_bin_60_GM000780. Rhea 15753, 15754; KEGG R01135; MetaNetX MNXR95495.
- N6-(1,2-Dicarboxyethyl)-AMP ⇌ AMP + Fumarate in the cytosol. Adenylsuccinate lyase (EC 4.3.2.2), encoded by NP_bin_60_GM000693. Rhea 16853, 16854; KEGG R01083; MetaNetX MNXR95493.
- (S)-2-[5-Amino-1-(5-phospho-D-ribosyl)imidazole-4-carboxamido]succinate ⇌ 5-Amino-1-(5-Phospho-D-ribosyl)imidazole-4-carboxamide + Fumarate in the cytosol. Adenylosuccinate lyase (EC 4.3.2.2), encoded by NP_bin_60_GM000693. Rhea 23920, 23921; KEGG R04559; MetaNetX MNXR108966.
- 10-Formyltetrahydrofolate + 5-Amino-1-(5-Phospho-D-ribosyl)imidazole-4-carboxamide ⇌ 5-Formamido-1-(5-phospho-D-ribosyl)imidazole-4-carboxamide + 5,6,7,8-Tetrahydrofolate in the cytosol. Phosphoribosylaminoimidazolecarboxamide formyltransferase (EC 2.1.2.3), encoded by NP_bin_60_GM000050. Rhea 22192, 22193; KEGG R04560; MetaNetX MNXR95639.
- H2O + IMP ⇌ 5-Formamido-1-(5-phospho-D-ribosyl)imidazole-4-carboxamide in the cytosol. IMP cyclohydrolase (EC 2.1.2.3, 3.5.4.10), encoded by NP_bin_60_GM000050. Rhea 18445, 18446; KEGG R01127; MetaNetX MNXR100783.
- 10-Formyltetrahydrofolate + N1-(5-Phospho-D-ribosyl)glycinamide ⇌ N2-Formyl-N1-(5-phospho-D-ribosyl)glycinamide + H+ + 5,6,7,8-Tetrahydrofolate in the cytosol. Phosphoribosylglycinamide formyltransferase (EC 2.1.2.2), encoded by NP_bin_60_GM000468 or NP_bin_60_GM001488. Rhea 15053, 15054; KEGG R04325; MetaNetX MNXR99623.
- ATP + N2-Formyl-N1-(5-phospho-D-ribosyl)glycinamide + L-Glutamine + H2O → ADP + 2-(Formamido)-N1-(5-phospho-D-ribosyl)acetamidine + L-Glutamate + 2 H+ + Phosphate in the cytosol. Phosphoribosylformylglycinamidine synthase (EC 6.3.5.3), encoded by NP_bin_60_GM001376. Rhea 17129, 17130; MetaNetX MNXR138721.
- ATP + 2-(Formamido)-N1-(5-phospho-D-ribosyl)acetamidine → ADP + 5-amino-1-(5-phospho-D-ribosyl)imidazole + H+ + Phosphate in the cytosol. Phosphoribosylaminoimidazole synthase (EC 6.3.3.1), encoded by NP_bin_60_GM000468. Rhea 23032, 23033; MetaNetX MNXR138720.
- (S)-Dihydroorotate + Fumarate → Orotate + Succinate in the cytosol. Fumarate dependent DHORD (EC 1.3.98.1), encoded by NP_bin_60_GM001243 or NP_bin_60_GM001773. Rhea 30059, 30060; KEGG R01867; MetaNetX MNXR97425.
- Orotidine 5'-phosphate + Diphosphate ⇌ Orotate + 5-Phospho-alpha-D-ribose 1-diphosphate in the cytosol. Orotate phosphoribosyltransferase (EC 2.4.2.10), encoded by NP_bin_60_GM001298. Rhea 10380, 10381; KEGG R01870; MetaNetX MNXR102231.
- L-Glutamine + H2O + 5-Phospho-alpha-D-ribose 1-diphosphate → L-Glutamate + Diphosphate + 5-Phospho-beta-D-ribosylamine in the cytosol. Glutamine phosphoribosyldiphosphate amidotransferase (EC 2.4.2.14), encoded by NP_bin_60_GM001362. Rhea 14905, 14906; KEGG R01072; MetaNetX MNXR100287.
- ATP + Glycine + 5-Phospho-beta-D-ribosylamine ⇌ ADP + N1-(5-Phospho-D-ribosyl)glycinamide + H+ + Phosphate in the cytosol. Phosphoribosylglycinamide synthase (EC 6.3.4.13), encoded by NP_bin_60_GM000468. KEGG R04144; MetaNetX MNXR103139.
- L-Aspartate + Carbamoyl phosphate → N-Carbamoyl-L-aspartate + H+ + Phosphate in the cytosol. Aspartate carbamoyltransferase (EC 2.1.3.2), encoded by NP_bin_60_GM001056 or (NP_bin_60_GM001056 and NP_bin_60_GM001057). Rhea 20013, 20014; KEGG R01397; MetaNetX MNXR96080.
- (S)-Dihydroorotate + H2O ⇌ N-Carbamoyl-L-aspartate + H+ in the cytosol. Dihydroorotase (EC 3.5.2.3), encoded by NP_bin_60_GM001558. Rhea 24296, 24297; KEGG R01993; MetaNetX MNXR97428.
- ATP + L-Glutamine + H2O + UTP → ADP + CTP + L-Glutamate + 2 H+ + Phosphate in the cytosol. CTP synthase (glutamine) (EC 6.3.4.2), encoded by NP_bin_60_GM000699. Rhea 26426, 26427; KEGG R00573; MetaNetX MNXR96945.
- (S)-Dihydroorotate + Ubiquinone-8 → Orotate + Ubiquinol-8 in the cytosol. Dihydoorotic acid dehydrogenase (quinone8), encoded by NP_bin_60_GM001773. Rhea 28687, 28688; MetaNetX MNXR97418.
- (S)-Dihydroorotate + Menaquinone 8 → Menaquinol 8 + Orotate in the cytosol. Dihydroorotic acid (menaquinone-8), encoded by NP_bin_60_GM001773. Rhea 29199, 29200; MetaNetX MNXR97421.
- (S)-Dihydroorotate + O2 → Hydrogen peroxide + Orotate in the cytosol. Dihydoorotic acid dehydrogenase  irreversible (EC 1.3.99.11), encoded by NP_bin_60_GM001773. Rhea 15441, 15442; MetaNetX MNXR97426.
- H2O + IMP + NAD+ → H+ + NADH + Xanthosine 5'-phosphate in the cytosol. IMP dehydrogenase (EC 1.1.1.205), encoded by NP_bin_60_GM001963. Rhea 11708, 11709; KEGG R01130; MetaNetX MNXR100830.
- ATP + Ammonium + Xanthosine 5'-phosphate → AMP + GMP + 2 H+ + Diphosphate in the cytosol. GMP synthase (EC 6.3.5.2), encoded by NP_bin_60_GM000716. Rhea 18301, 18302; KEGG R01230; MetaNetX MNXR100383.
- DATP + GMP ⇌ DADP + GDP in the cytosol. Guanylate kinase  GMPdATP (EC 2.7.4.8), encoded by NP_bin_60_GM000782. MetaNetX MNXR100145.
- ATP + L-Glutamine + H2O + Xanthosine 5'-phosphate → AMP + L-Glutamate + GMP + 2 H+ + Diphosphate in the cytosol. GMP synthase (EC 6.3.5.2), encoded by NP_bin_60_GM000716. Rhea 11680, 11681; KEGG R01231; MetaNetX MNXR100384.
- H+ + Orotidine 5'-phosphate → CO2 + UMP in the cytosol. Orotidine-5'-phosphate decarboxylase (EC 4.1.1.23), encoded by NP_bin_60_GM001826. Rhea 11596, 11597; KEGG R00965; MetaNetX MNXR102190.
- 5-amino-1-(5-phospho-D-ribosyl)imidazole-4-carboxylate + L-Aspartate + ATP → (S)-2-[5-Amino-1-(5-phospho-D-ribosyl)imidazole-4-carboxamido]succinate + ADP + H+ + Phosphate in the cytosol. Phosphoribosylaminoimidazolesuccinocarboxamide synthase (EC 6.3.2.6), encoded by NP_bin_60_GM001559. Rhea 22628, 22629; KEGG R04591; MetaNetX MNXR108987.
- ATP + Pseudouridine → ADP + H+ + Pseudouridine 5 phosphate in the cytosol. Pseudouridine kinase, no gene assigned.
- Alpha-D-Ribose 5-phosphate + Uracil ⇌ H2O + Pseudouridine 5 phosphate in the cytosol. YUMP synthetase, encoded by NP_bin_60_GM001083 or NP_bin_60_GM001916 or (NP_bin_60_GM000143 and NP_bin_60_GM000260). MetaNetX MNXR103310.

Subsystem: Purine and Pyrimidine Biosynthesis